A KEGG organism pathway
Organism: Propionibacterium freudenreichii subsp. freudenreichii DSM 20271 (Prokaryotes > Bacteria > Actinomycetota > Propionibacterium)
Derived from the reference map by orthology, which does not show that the pathway is active here.

[Reaction sequence 1]
1. Propanoyl-CoA => (S)-Methylmalonyl-CoA. ATP + Propanoyl-CoA + HCO3- <=> ADP + Orthophosphate + (S)-Methylmalonyl-CoA (R01859, EC 6.4.1.3). Catalysed by acetyl-CoA/propionyl-CoA/long-chain acyl-CoA carboxylase, biotin carboxylase, biotin carboxyl carrier protein: RM25_0676; propionyl-CoA/long-chain acyl-CoA carboxylase carboxyl transferase subunit: RM25_0683.
2. (S)-Methylmalonyl-CoA <=> (R)-Methylmalonyl-CoA. (R)-Methylmalonyl-CoA <=> (S)-Methylmalonyl-CoA (R02765, EC 5.1.99.1). Catalysed by methylmalonyl-CoA/ethylmalonyl-CoA epimerase: RM25_1118.
3. (R)-Methylmalonyl-CoA <=> Succinyl-CoA (R00833, EC 5.4.99.2). Catalysed by methylmalonyl-CoA mutase: RM25_0732, RM25_0733.

[Further reactions]
  L-Leucine <=> 4-Methyl-2-oxopentanoate. L-Leucine + 2-Oxoglutarate <=> 4-Methyl-2-oxopentanoate + L-Glutamate (R01090, EC 2.6.1.42). Catalysed by branched-chain amino acid aminotransferase: RM25_0860.
  4-Methyl-2-oxopentanoate + Thiamin diphosphate => 3-Methyl-1-hydroxybutyl-ThPP. 4-Methyl-2-oxopentanoate + Thiamin diphosphate <=> 3-Methyl-1-hydroxybutyl-ThPP + CO2 (R07601, EC 1.2.4.4). Catalysed by 2-oxoisovalerate dehydrogenase E1 component subunit alpha: RM25_0205; 2-oxoisovalerate dehydrogenase E1 component subunit beta: RM25_0206.
  3-Methyl-1-hydroxybutyl-ThPP + Enzyme N6-(lipoyl)lysine <=> [Dihydrolipoyllysine-residue (2-methylpropanoyl)transferase] S-(3-methylbutanoyl)dihydrolipoyllysine + Thiamin diphosphate (R07602, EC 1.2.4.4). Catalysed by 2-oxoisovalerate dehydrogenase E1 component subunit alpha: RM25_0205; 2-oxoisovalerate dehydrogenase E1 component subunit beta: RM25_0206.
  [Dihydrolipoyllysine-residue (2-methylpropanoyl)transferase] S-(3-methylbutanoyl)dihydrolipoyllysine => 3-Methylbutanoyl-CoA + Enzyme N6-(dihydrolipoyl)lysine. 3-Methylbutanoyl-CoA + Enzyme N6-(dihydrolipoyl)lysine <=> CoA + [Dihydrolipoyllysine-residue (2-methylpropanoyl)transferase] S-(3-methylbutanoyl)dihydrolipoyllysine (R04097, EC 2.3.1.168). Catalysed by 2-oxoisovalerate dehydrogenase E2 component (dihydrolipoyl transacylase): RM25_0207.
  Enzyme N6-(dihydrolipoyl)lysine => Enzyme N6-(lipoyl)lysine. Enzyme N6-(dihydrolipoyl)lysine + NAD+ <=> Enzyme N6-(lipoyl)lysine + NADH + H+ (R07618, EC 1.8.1.4). Catalysed by dihydrolipoyl dehydrogenase: RM25_1087.
  3-Methyl-2-oxobutanoic acid + Thiamin diphosphate => 2-Methyl-1-hydroxypropyl-ThPP. 3-Methyl-2-oxobutanoic acid + Thiamin diphosphate <=> 2-Methyl-1-hydroxypropyl-ThPP + CO2 (R07599, EC 1.2.4.4). Catalysed by 2-oxoisovalerate dehydrogenase E1 component subunit alpha: RM25_0205; 2-oxoisovalerate dehydrogenase E1 component subunit beta: RM25_0206.
  2-Methyl-1-hydroxypropyl-ThPP + Enzyme N6-(lipoyl)lysine <=> [Dihydrolipoyllysine-residue (2-methylpropanoyl)transferase] S-(2-methylpropanoyl)dihydrolipoyllysine + Thiamin diphosphate (R07600, EC 1.2.4.4). Catalysed by 2-oxoisovalerate dehydrogenase E1 component subunit alpha: RM25_0205; 2-oxoisovalerate dehydrogenase E1 component subunit beta: RM25_0206.
  (S)-3-Methyl-2-oxopentanoic acid + Thiamin diphosphate => 2-Methyl-1-hydroxybutyl-ThPP. (S)-3-Methyl-2-oxopentanoic acid + Thiamin diphosphate <=> 2-Methyl-1-hydroxybutyl-ThPP + CO2 (R07603, EC 1.2.4.4). Catalysed by 2-oxoisovalerate dehydrogenase E1 component subunit alpha: RM25_0205; 2-oxoisovalerate dehydrogenase E1 component subunit beta: RM25_0206.
  Enzyme N6-(lipoyl)lysine + 2-Methyl-1-hydroxybutyl-ThPP => [Dihydrolipoyllysine-residue (2-methylpropanoyl)transferase] S-(2-methylbutanoyl)dihydrolipoyllysine + Thiamin diphosphate. 2-Methyl-1-hydroxybutyl-ThPP + Enzyme N6-(lipoyl)lysine <=> [Dihydrolipoyllysine-residue (2-methylpropanoyl)transferase] S-(2-methylbutanoyl)dihydrolipoyllysine + Thiamin diphosphate (R07604, EC 1.2.4.4). Catalysed by 2-oxoisovalerate dehydrogenase E1 component subunit alpha: RM25_0205; 2-oxoisovalerate dehydrogenase E1 component subunit beta: RM25_0206.
  [Dihydrolipoyllysine-residue (2-methylpropanoyl)transferase] S-(2-methylbutanoyl)dihydrolipoyllysine => (S)-2-Methylbutanoyl-CoA + Enzyme N6-(dihydrolipoyl)lysine. (S)-2-Methylbutanoyl-CoA + Enzyme N6-(dihydrolipoyl)lysine <=> CoA + [Dihydrolipoyllysine-residue (2-methylpropanoyl)transferase] S-(2-methylbutanoyl)dihydrolipoyllysine (R03174, EC 2.3.1.168). Catalysed by 2-oxoisovalerate dehydrogenase E2 component (dihydrolipoyl transacylase): RM25_0207.
  Acetyl-CoA <=> Acetoacetyl-CoA. 2 Acetyl-CoA <=> CoA + Acetoacetyl-CoA (R00238, EC 2.3.1.9). Catalysed by acetyl-CoA C-acetyltransferase: RM25_0261.
  [Dihydrolipoyllysine-residue (2-methylpropanoyl)transferase] S-(2-methylpropanoyl)dihydrolipoyllysine => 2-Methylpropanoyl-CoA + Enzyme N6-(dihydrolipoyl)lysine. 2-Methylpropanoyl-CoA + Enzyme N6-(dihydrolipoyl)lysine <=> CoA + [Dihydrolipoyllysine-residue (2-methylpropanoyl)transferase] S-(2-methylpropanoyl)dihydrolipoyllysine (R02662, EC 2.3.1.168). Catalysed by 2-oxoisovalerate dehydrogenase E2 component (dihydrolipoyl transacylase): RM25_0207.
  (S)-3-Hydroxyisobutyrate <=> (S)-Methylmalonate semialdehyde. (S)-3-Hydroxyisobutyrate + NAD+ <=> (S)-Methylmalonate semialdehyde + NADH + H+ (R05066, EC 1.1.1.31). Catalysed by 3-hydroxyisobutyrate dehydrogenase: RM25_1896.
  (S)-Methylmalonate semialdehyde => Methylmalonate. (S)-Methylmalonate semialdehyde + NAD+ + H2O <=> Methylmalonate + NADH + H+ (R03869, EC 1.2.1.3). Catalysed by aldehyde dehydrogenase (NAD+): RM25_1838.
  L-Valine <=> 3-Methyl-2-oxobutanoic acid. L-Valine + 2-Oxoglutarate <=> 3-Methyl-2-oxobutanoic acid + L-Glutamate (R01214, EC 2.6.1.42). Catalysed by branched-chain amino acid aminotransferase: RM25_0860.
  2-Methyl-3-oxopropanoate => Propanoyl-CoA. 2-Methyl-3-oxopropanoate + CoA + NAD+ <=> Propanoyl-CoA + CO2 + NADH + H+ (R00922, EC 1.2.1.27). Catalysed by malonate-semialdehyde dehydrogenase (acetylating) / methylmalonate-semialdehyde dehydrogenase: RM25_1818.
  L-Isoleucine <=> (S)-3-Methyl-2-oxopentanoic acid. L-Isoleucine + 2-Oxoglutarate <=> (S)-3-Methyl-2-oxopentanoic acid + L-Glutamate (R02199, EC 2.6.1.42). Catalysed by branched-chain amino acid aminotransferase: RM25_0860.
  L-3-Aminoisobutanoate <=> (S)-Methylmalonate semialdehyde. L-3-Aminoisobutanoate + 2-Oxoglutarate <=> (S)-Methylmalonate semialdehyde + L-Glutamate (R04188, EC 2.6.1.22). Catalysed by 4-aminobutyrate aminotransferase / (S)-3-amino-2-methylpropionate transaminase / 5-aminovalerate transaminase: RM25_1218.

The pathway described above: Valine, leucine and isoleucine degradation - Propionibacterium freudenreichii subsp. freudenreichii DSM 20271
KEGG pathway pfre00280
Class: Metabolism > Amino acid metabolism
